# Ribosome - Rhodopseudomonas sp. P2A-2r
KEGG pathway rhor03010
Organism: Rhodopseudomonas sp. P2A-2r (Prokaryotes > Bacteria > Alphaproteobacteria > Rhodopseudomonas)
Derived from the reference map by orthology, which does not show that the pathway is active here.
Only part of this genome's gene assignments is listed here.
Class: Genetic Information Processing > Translation

Genes:
- rplA (ONR75_14065): large subunit ribosomal protein L1 [K02863]
- rplJ (ONR75_14095): large subunit ribosomal protein L10 [K02864]
- rplK (ONR75_14060): large subunit ribosomal protein L11 [K02867]
- rplN (ONR75_14215): large subunit ribosomal protein L14 [K02874]
- rplP (ONR75_14200): large subunit ribosomal protein L16 [K02878]
- rplQ (ONR75_14290): large subunit ribosomal protein L17 [K02879]
- rplB (ONR75_14180): large subunit ribosomal protein L2 [K02886]
- rplT (ONR75_01085): large subunit ribosomal protein L20 [K02887]
- rplU (ONR75_03820): large subunit ribosomal protein L21 [K02888]
- rplV (ONR75_14190): large subunit ribosomal protein L22 [K02890]
- rplX (ONR75_14220): large subunit ribosomal protein L24 [K02895]
- rpmA (ONR75_03815): large subunit ribosomal protein L27 [K02899]
- rpmB (ONR75_31415): large subunit ribosomal protein L28 [K02902]
- rpmC (ONR75_14205): large subunit ribosomal protein L29 [K02904]
- rplC (ONR75_14165): large subunit ribosomal protein L3 [K02906]
- rpmD (ONR75_14255): large subunit ribosomal protein L30 [K02907]
- rpmE (ONR75_27075): large subunit ribosomal protein L31 [K02909]
- rpmF (ONR75_31290): large subunit ribosomal protein L32 [K02911]
- rpmG (ONR75_15090): large subunit ribosomal protein L33 [K02913]
- rpmH (ONR75_06000): large subunit ribosomal protein L34 [K02914]
- rpmI (ONR75_01080): large subunit ribosomal protein L35 [K02916]
- ykgO (ONR75_06715): large subunit ribosomal protein L36 [K02919]
- rplE (ONR75_14225): large subunit ribosomal protein L5 [K02931]
- rplL (ONR75_14100): large subunit ribosomal protein L7/L12 [K02935]
- rpsA (ONR75_00805): small subunit ribosomal protein S1 [K02945]
- rpsL (ONR75_14140): small subunit ribosomal protein S12 [K02950]
- rpsM (ONR75_14275): small subunit ribosomal protein S13 [K02952]
- rpsN (ONR75_14230): small subunit ribosomal protein S14 [K02954]
- rpsO (ONR75_00345): small subunit ribosomal protein S15 [K02956]
- rpsP (ONR75_02255): small subunit ribosomal protein S16 [K02959]
- rpsQ (ONR75_14210): small subunit ribosomal protein S17 [K02961]
- rpsR (ONR75_20300): small subunit ribosomal protein S18 [K02963]
- rpsS (ONR75_14185): small subunit ribosomal protein S19 [K02965]
- rpsT (ONR75_32335): small subunit ribosomal protein S20 [K02968]
- rpsU (ONR75_06865): small subunit ribosomal protein S21 [K02970]
- rpsC (ONR75_14195): small subunit ribosomal protein S3 [K02982]
- rpsD (ONR75_12855): small subunit ribosomal protein S4 [K02986]
- rpsE (ONR75_14250): small subunit ribosomal protein S5 [K02988]
- rpsF (ONR75_20295): small subunit ribosomal protein S6 [K02990]
- rpsG (ONR75_14145): small subunit ribosomal protein S7 [K02992]
- rpsH (ONR75_14235): small subunit ribosomal protein S8 [K02994]
- rpsI (ONR75_16150): small subunit ribosomal protein S9 [K02996]
